One subsystem of Rhodobacter_CACIA_14H1_SEED_model (rtsantos3/RiceMM), a genome-scale metabolic model of an organism or community that the file does not name: 8 reactions and 7 genes.
The model file names no subsystems; reactions are grouped by the subsystem or pathway that their identifiers have in BiGG, VMH, KEGG or MetaCyc, so a group may be only a fragment of its pathway.

1. 3 Hydroxytetradecanoly acyl carrier protein UDP N acetyl, EC 2.3.1.129
   HMA + UDP-N-acetylglucosamine => ACP + UDP-3-O-(beta-hydroxymyristoyl)-N-acetylglucosamine  (cytosol_0)
   Genes: kb|g.220339.CDS.2463

2. UDP-3-O-acetylglucosamine deacetylase, EC 3.5.1.108
   H2O + UDP-3-O-(beta-hydroxymyristoyl)-N-acetylglucosamine <=> UDP-3-O-(beta-hydroxymyristoyl)-D-glucosamine + Acetate  (cytosol_0)
   Genes: kb|g.220339.CDS.3774

3. UDP-2,3-bis(3-hydroxytetradecanoyl)-beta-D-glucosamine:2,3-bis-(3-, EC 2.4.1.182
   Lipid X + UDP-2,3-bis(3-hydroxytetradecanoyl)glucosamine <=> UDP + Lipid A disaccharide  (cytosol_0)
   Genes: kb|g.220339.CDS.2461

4. ATP:2,3,2',3'-tetrakis(3-hydroxytetradecanoyl)-D-glucosaminyl-beta-, EC 2.7.1.130
   ATP + Lipid A disaccharide <=> Lipid IV(A) + ADP  (cytosol_0)
   Genes: kb|g.220339.CDS.2328

5. 3-deoxy-D-manno-octulosonic acid transferase, EC 2.4.99.12
   Lipid IV(A) + CMP-KDO <=> KDO-lipid IV(A) + CMP  (cytosol_0)
   Genes: kb|g.220339.CDS.868

6. 3-deoxy-D-manno-octulosonic acid transferase, EC 2.4.99.13
   KDO-lipid IV(A) + CMP-KDO <=> kdo2-lipid iva + CMP  (cytosol_0)
   Genes: kb|g.220339.CDS.868

7. Endotoxin Synthesis (lauroyl transferase), EC 2.3.1.-, 2.3.1.241
   Dodecanoyl-ACP + kdo2-lipid iva => ACP + Lauroyl-KDO2-lipid IV(A)  (cytosol_0)
   Genes: kb|g.220339.CDS.869

8. CTP:3-deoxy-D-manno-octulosonate cytidylyltransferase, EC 2.7.7.38
   KDO + CTP => PPi + CMP-KDO  (cytosol_0)
   Genes: kb|g.220339.CDS.3127

Subsystem: Lipopolysaccharide biosynthesis